A KEGG organism pathway
Organism: Nitratidesulfovibrio vulgaris RCH1 (Prokaryotes > Bacteria > Thermodesulfobacteriota > Nitratidesulfovibrio)
Projected from a reference pathway through KEGG orthologs, so not all of it need apply to this organism.

Reaction sequence 1
1. L-Glutamate => N-Acetyl-L-glutamate. Acetyl-CoA + L-Glutamate <=> CoA + N-Acetyl-L-glutamate (R00259, EC 2.3.1.1). Catalysed by amino-acid N-acetyltransferase: Deval_1706; glutamate N-acetyltransferase / amino-acid N-acetyltransferase: Deval_0756.
2. N-Acetyl-L-glutamate => N-Acetyl-L-glutamate 5-phosphate. ATP + N-Acetyl-L-glutamate <=> ADP + N-Acetyl-L-glutamate 5-phosphate (R02649, EC 2.7.2.8). Catalysed by acetylglutamate kinase: Deval_1825.
3. N-Acetyl-L-glutamate 5-phosphate => N-Acetyl-L-glutamate 5-semialdehyde. N-Acetyl-L-glutamate 5-semialdehyde + Orthophosphate + NADP+ <=> N-Acetyl-L-glutamate 5-phosphate + NADPH + H+ (R03443, EC 1.2.1.38). Catalysed by N-acetyl-gamma-glutamyl-phosphate reductase: Deval_0450.
4. N-Acetyl-L-glutamate 5-semialdehyde => N-Acetylornithine. N-Acetylornithine + 2-Oxoglutarate <=> N-Acetyl-L-glutamate 5-semialdehyde + L-Glutamate (R02283, EC 2.6.1.11). Catalysed by acetylornithine/N-succinyldiaminopimelate aminotransferase: Deval_2174.
5. N-Acetylornithine <=> L-Ornithine. N-Acetylornithine + L-Glutamate <=> L-Ornithine + N-Acetyl-L-glutamate (R02282, EC 2.3.1.35). Catalysed by glutamate N-acetyltransferase / amino-acid N-acetyltransferase: Deval_0756.

Reaction sequence 2
1. Carbamoyl phosphate + L-Ornithine => L-Citrulline. Carbamoyl phosphate + L-Ornithine <=> Orthophosphate + L-Citrulline (R01398, EC 2.1.3.3). Catalysed by ornithine carbamoyltransferase: Deval_1013.
2. L-Citrulline + L-Aspartate => N-(L-Arginino)succinate. ATP + L-Citrulline + L-Aspartate <=> AMP + Diphosphate + N-(L-Arginino)succinate (R01954, EC 6.3.4.5). Catalysed by argininosuccinate synthase: Deval_1012.
3. N-(L-Arginino)succinate => L-Arginine + Fumarate. N-(L-Arginino)succinate <=> Fumarate + L-Arginine (R01086, EC 4.3.2.1). Catalysed by argininosuccinate lyase: Deval_1011.

Further reactions
- Ammonia => L-Glutamine. ATP + L-Glutamate + Ammonia <=> ADP + Orthophosphate + L-Glutamine (R00253, EC 6.3.1.2). Catalysed by glutamine synthetase: Deval_1159, Deval_0030.
- L-Glutamate <=> Ammonia. L-Glutamate + NAD+ + H2O <=> 2-Oxoglutarate + Ammonia + NADH + H+ (R00243, EC 1.4.1.2). Catalysed by glutamate dehydrogenase: Deval_0890.
- L-Glutamine => Ammonia. L-Glutamine + H2O <=> L-Glutamate + Ammonia (R00256, EC 3.5.1.2). Catalysed by phosphoribosylformylglycinamidine synthase subunit PurQ / glutaminase: Deval_1671.
- 2-Oxoglutarate => L-Glutamate. L-Aspartate + 2-Oxoglutarate <=> Oxaloacetate + L-Glutamate (R00355, EC 2.6.1.1). Catalysed by aspartate aminotransferase: Deval_2979; aspartate aminotransferase: Deval_0773.

Name of this pathway: Arginine biosynthesis - Nitratidesulfovibrio vulgaris RCH1
KEGG pathway dvg00220
Class: Metabolism > Amino acid metabolism

Modules complete in this genome
- Ornithine biosynthesis, glutamate => ornithine (M00028)
- Arginine biosynthesis, ornithine => arginine (M00844)
